Vitamins and Cofactor Biosynthesis in an organism or community that the file does not name
Subsystem of CHCC5614 (Chrats-Melkonian/mi_cheese), a genome-scale metabolic model of an organism or community that the file does not name. It holds 5 reactions and 3 genes.
The model file names no subsystems; reactions are grouped by the subsystem or pathway that their identifiers have in BiGG, VMH, KEGG or MetaCyc, so a group may be only a fragment of its pathway.

1. Hydroxymethylpyrimidine kinase (CTP) (HMPK2)
   4-Amino-5-hydroxymethyl-2-methylpyrimidine + CTP → 4-Amino-2-methyl-5-phosphomethylpyrimidine + CDP + H+  (cytosol)
   Genes: CHCC5614_ID_18_14

2. Hydroxymethylpyrimidine kinase (UTP) (HMPK3)
   4-Amino-5-hydroxymethyl-2-methylpyrimidine + UTP → 4-Amino-2-methyl-5-phosphomethylpyrimidine + H+ + UDP  (cytosol)
   Genes: CHCC5614_ID_18_14

3. Hydroxymethylpyrimidine kinase (GTP) (HMPK4)
   4-Amino-5-hydroxymethyl-2-methylpyrimidine + GTP → 4-Amino-2-methyl-5-phosphomethylpyrimidine + GDP + H+  (cytosol)
   Genes: CHCC5614_ID_18_14

4. 2C-methyl-D-erythritol 2,4 cyclodiphosphate dehydratase (MECDPDH4)
   2-C-methyl-D-erythritol 2,4-cyclodiphosphate + H+ + Ferredoxin (reduced form 4:2) → 1-hydroxy-2-methyl-2-(E)-butenyl 4-diphosphate + H2O + Ferredoxin (oxidized form 4:2)  (cytosol)

5. Phosphopantothenate-cysteine ligase (PPNCL), EC 6.3.2.5
   D-4'-Phosphopantothenate + CTP + L-Cysteine → N-((R)-4-Phosphopantothenoyl)-L-cysteine + CDP + H+ + Phosphate  (cytosol)
   Genes: CHCC5614_ID_43_4 or CHCC5614_ID_43_5